Cardiolipin Biosynthesis CL(18:2(9Z,12Z)/18:1(9Z)/22:6(4Z,7Z,10Z,13Z,16Z,19Z)/14:0) (SMP0217556)

Organism: Homo sapiens
Category: Metabolite Pathway / Metabolic

Description
Cardiolipin (CL) is an important component of the inner mitochondrial membrane where it constitutes about 20% of the total lipid composition. It is essential for the optimal function of numerous enzymes that are involved in mitochondrial energy metabolism (Wikipedia). Cardiolipin biosynthesis occurs mainly in the mitochondria, but there also exists an alternative synthesis route for CDP-diacylglycerol that takes place in the endoplasmic reticulum. This second route may supplement this pathway. All membrane-localized enzymes are coloured dark green in the image. First, dihydroxyacetone phosphate (or glycerone phosphate) from glycolysis is used by the cytosolic enzyme glycerol-3-phosphate dehydrogenase [NAD(+)] to synthesize sn-glycerol 3-phosphate. Second, the mitochondrial outer membrane enzyme glycerol-3-phosphate acyltransferase esterifies an acyl-group to the sn-1 position of sn-glycerol 3-phosphate to form 1-acyl-sn-glycerol 3-phosphate (lysophosphatidic acid or LPA). Third, the enzyme 1-acyl-sn-glycerol-3-phosphate acyltransferase converts LPA into phosphatidic acid (PA or 1,2-diacyl-sn-glycerol 3-phosphate) by esterifying an acyl-group to the sn-2 position of the glycerol backbone. PA is then transferred to the inner mitochondrial membrane to continue cardiolipin synthesis. Fourth, magnesium-dependent phosphatidate cytidylyltransferase catalyzes the conversion of PA into CDP-diacylglycerol. Fifth, CDP-diacylglycerol--glycerol-3-phosphate 3-phosphatidyltransferase synthesizes phosphatidylglycerophosphate (PGP). Sixth, phosphatidylglycerophosphatase and protein-tyrosine phosphatase dephosphorylates PGP to form phosphatidylglycerol (PG). Last, cardiolipin synthase catalyzes the synthesis of cardiolipin by transferring a phosphatidyl group from a second CDP-diacylglycerol to PG. It requires a divalent metal cation cofactor.

References
PMID 16678169, PMID 21173190, PMID 22409430, PMID 16460752, PMID 24549054, PMID 7772607, PMID 14702039, PMID 17974005